Model Exported from COBRA Toolbox (emilpaulitz/PCM): sulfolipid synthesis, prokaryotic pathway
Organism: an organism or community that the file does not name
3 reactions and 4 genes.

1. sulfoquinovosyl transferase (SQD2), EC 2.4.1.-
   UDP-6-sulfoquinovose [chloroplast] + [GL0201] DG(18:1(9Z)/16:0), prokaryotic [chloroplastMembrane] -> Uridine diphosphate [chloroplast] + H+, proton [chloroplast] + [GL0501] SQDG(18:1(9Z)/16:0), prokaryotic [chloroplastMembrane]
   Genes: ATTanz_1_5G10220

2. omega-6 fatty acid desaturase, chloroplastic (FAD6_h15), EC 1.14.19.23
   O2, oxygen [chloroplast] + 2 H+, proton [chloroplast] + 2 Reduced ferredoxin [chloroplast] + [GL0501] SQDG(18:1(9Z)/16:0), prokaryotic [chloroplastMembrane] -> 2 H2O, water [chloroplast] + 2 Oxidized ferredoxin [chloroplast] + [GL0501] SQDG(18:2(9Z,12Z)/16:0), prokaryotic [chloroplastMembrane]
   Genes: ATTanz_1_4G38130

3. sn-2 acyl-lipid omega-3 desaturase, chloroplastic (FAD7_8_h18), EC 1.14.19.35
   O2, oxygen [chloroplast] + 2 H+, proton [chloroplast] + 2 Reduced ferredoxin [chloroplast] + [GL0501] SQDG(18:2(9Z,12Z)/16:0), prokaryotic [chloroplastMembrane] -> 2 H2O, water [chloroplast] + 2 Oxidized ferredoxin [chloroplast] + [GL0501] SQDG(18:3(9Z,12Z,15Z)/16:0), prokaryotic [chloroplastMembrane]
   Genes: ATTanz_1_3G19990 or ATTanz_1_5G14330
   Evidence: PMID 15545277

Genes: ATTanz_1_4G38130, ATTanz_1_3G19990, ATTanz_1_5G14330, ATTanz_1_5G10220